# Metabolic pathways - Actinomyces howellii (part 4 of 5)
KEGG pathway ahw01100
Organism: Actinomyces howellii (Prokaryotes > Bacteria > Actinomycetota > Actinomyces)
Derived from the reference map by orthology, which does not show that the pathway is active here.

[Further reactions]
3-Oxostearoyl-[acp] <=> (3R)-3-Hydroxyoctadecanoyl-[acyl-carrier protein]. 3-Oxostearoyl-[acp] + NADPH + H+ <=> (3R)-3-Hydroxyoctadecanoyl-[acyl-carrier protein] + NADP+ (R07763, EC 1.1.1.100). Catalysed by 3-oxoacyl-[acyl-carrier protein] reductase: NCTC11636_02508.
Propanoyl-CoA <=> Propanoyl phosphate. Propanoyl-CoA + Orthophosphate <=> Propanoyl phosphate + CoA (R00921, EC 2.3.1.8). Catalysed by phosphate acetyltransferase: pta.
Fumarate <=> L-Aspartate. L-Aspartate <=> Fumarate + Ammonia (R00490, EC 4.3.1.1). Catalysed by aspartate ammonia-lyase: aspA (NCTC11636_00193).
L-Glutamate <=> L-Glutamine. L-Glutamine + H2O <=> L-Glutamate + Ammonia (R00256, EC 3.5.1.2, 6.3.5.5). Catalysed by carbamoyl-phosphate synthase large subunit: carB; carbamoyl-phosphate synthase small subunit: carA; phosphoribosylformylglycinamidine synthase subunit PurQ / glutaminase: purQ.
L-Glutamate <=> D-Glutamate (R00260, EC 5.1.1.3). Catalysed by glutamate racemase: murI (NCTC11636_00011).
2-Oxoglutarate <=> L-Glutamate. 2 L-Glutamate + NADP+ <=> L-Glutamine + 2-Oxoglutarate + NADPH + H+ (R00114, EC 1.4.1.13). Catalysed by glutamate synthase (NADPH) large chain: gltB; glutamate synthase (NADPH) small chain: gltD.
L-Glutamate <=> (S)-1-Pyrroline-5-carboxylate. (S)-1-Pyrroline-5-carboxylate + NAD+ + 2 H2O <=> L-Glutamate + NADH + H+ (R00707, EC 1.2.1.88). Catalysed by RHH-type transcriptional regulator, proline utilization regulon repressor / proline dehydrogenase / delta 1-pyrroline-5-carboxylate dehydrogenase: putA.
(4R)-4-Hydroxy-2-oxoglutarate <=> L-erythro-4-Hydroxyglutamate. L-erythro-4-Hydroxyglutamate + 2-Oxoglutarate <=> (4R)-4-Hydroxy-2-oxoglutarate + L-Glutamate (R05052, EC 2.6.1.1). Catalysed by aspartate aminotransferase: NCTC11636_01157.
L-erythro-4-Hydroxyglutamate <=> L-1-Pyrroline-3-hydroxy-5-carboxylate. L-1-Pyrroline-3-hydroxy-5-carboxylate + NAD+ + 2 H2O <=> L-erythro-4-Hydroxyglutamate + NADH + H+ (R04444, EC 1.2.1.88). Catalysed by RHH-type transcriptional regulator, proline utilization regulon repressor / proline dehydrogenase / delta 1-pyrroline-5-carboxylate dehydrogenase: putA.
L-erythro-4-Hydroxyglutamate <=> L-1-Pyrroline-3-hydroxy-5-carboxylate. L-1-Pyrroline-3-hydroxy-5-carboxylate + NADP+ + 2 H2O <=> L-erythro-4-Hydroxyglutamate + NADPH + H+ (R04445, EC 1.2.1.88). Catalysed by RHH-type transcriptional regulator, proline utilization regulon repressor / proline dehydrogenase / delta 1-pyrroline-5-carboxylate dehydrogenase: putA.
L-erythro-4-Hydroxyglutamate <=> L-4-Hydroxyglutamate semialdehyde. L-erythro-4-Hydroxyglutamate + NADH + H+ <=> L-4-Hydroxyglutamate semialdehyde + NAD+ + H2O (R05051, EC 1.2.1.88). Catalysed by RHH-type transcriptional regulator, proline utilization regulon repressor / proline dehydrogenase / delta 1-pyrroline-5-carboxylate dehydrogenase: putA.
Pyridoxine <=> Pyridoxine phosphate. ATP + Pyridoxine <=> ADP + Pyridoxine phosphate (R01909, EC 2.7.1.35). Catalysed by pyridoxine kinase: pdxK (NCTC11636_01760).
Ammonia <=> Carbamoyl phosphate. ATP + Ammonia + HCO3- <=> ADP + Carbamoyl phosphate + H2O (R00150, EC 2.7.2.2). Catalysed by carbamate kinase: arcC1 (NCTC11636_00332).
Acetate <=> Acetyl adenylate. ATP + Acetate <=> Diphosphate + Acetyl adenylate (R00316, EC 6.2.1.1). Catalysed by acetyl-CoA synthetase: acsA.
Acetyl adenylate <=> Acetyl-CoA. Acetyl adenylate + CoA <=> AMP + Acetyl-CoA (R00236, EC 6.2.1.1). Catalysed by acetyl-CoA synthetase: acsA.
Acetyl phosphate <=> Acetate. Acetyl phosphate + H2O <=> Acetate + Orthophosphate (R00317, EC 3.6.1.7). Catalysed by acylphosphatase: yccX (NCTC11636_00955).
Pyruvate <=> Acetyl-CoA. Acetyl-CoA + Formate <=> CoA + Pyruvate (R00212, EC 2.3.1.54). Catalysed by formate C-acetyltransferase: pflB_1 (NCTC11636_00248).
Pyruvate <=> (S)-Lactate. (S)-Lactate + NAD+ <=> Pyruvate + NADH + H+ (R00703, EC 1.1.1.27). Catalysed by L-lactate dehydrogenase: ldh2 (NCTC11636_00086).
Pyruvate <=> L-Cysteine. L-Cysteine + H2O <=> Hydrogen sulfide + Pyruvate + Ammonia (R00782, EC 4.4.1.13). Catalysed by cysteine-S-conjugate beta-lyase: patB_1, patB_2.
L-Cystine <=> Thiocysteine. L-Cystine + H2O <=> Pyruvate + Ammonia + Thiocysteine (R02408, EC 4.4.1.13). Catalysed by cysteine-S-conjugate beta-lyase: patB_1, patB_2.
L-Cysteate <=> 3-Sulfopyruvate. L-Cysteate + 2-Oxoglutarate <=> 3-Sulfopyruvate + L-Glutamate (R02433, EC 2.6.1.1). Catalysed by aspartate aminotransferase: NCTC11636_01157.
D-Alanine <=> D-Alanyl-D-alanine. ATP + 2 D-Alanine <=> ADP + Orthophosphate + D-Alanyl-D-alanine (R01150, EC 6.3.2.4). Catalysed by D-alanine-D-alanine ligase: ddl (NCTC11636_00098), ddlB (NCTC11636_01718).
3-Sulfinylpyruvate <=> 3-Sulfino-L-alanine. 3-Sulfino-L-alanine + 2-Oxoglutarate <=> 3-Sulfinylpyruvate + L-Glutamate (R02619, EC 2.6.1.1). Catalysed by aspartate aminotransferase: NCTC11636_01157.
L-Cysteine + [Enzyme]-cysteine <=> [Enzyme]-S-sulfanylcysteine. [Enzyme]-cysteine + L-Cysteine <=> [Enzyme]-S-sulfanylcysteine + L-Alanine (R07460, EC 2.8.1.7). Catalysed by cysteine desulfurase: iscS (NCTC11636_02551).
Mercaptopyruvate <=> L-Cysteine. L-Cysteine + 2-Oxoglutarate <=> Mercaptopyruvate + Glutamate (R00896, EC 2.6.1.1). Catalysed by aspartate aminotransferase: NCTC11636_01157.
Oxaloacetate <=> Phosphoenolpyruvate. Diphosphate + Oxaloacetate <=> Orthophosphate + Phosphoenolpyruvate + CO2 (R00346, EC 4.1.1.38). Catalysed by phosphoenolpyruvate carboxykinase (diphosphate): NCTC11636_01746.
Phosphoenolpyruvate <=> Pyruvate. Nucleoside triphosphate + Pyruvate <=> NDP + Phosphoenolpyruvate (R02320, EC 2.7.1.40). Catalysed by pyruvate kinase: pyk.
2-Oxoglutarate <=> Succinyl-CoA. 2-Oxoglutarate + CoA + NAD+ <=> Succinyl-CoA + CO2 + NADH + H+ (R08549, EC 1.2.1.105). Catalysed by dihydrolipoyl dehydrogenase: pdhD; multifunctional 2-oxoglutarate metabolism enzyme: kgd.
D-Glutamate <=> D-Glutamine. D-Glutamine + H2O <=> D-Glutamate + Ammonia (R01579, EC 3.5.1.2). Catalysed by phosphoribosylformylglycinamidine synthase subunit PurQ / glutaminase: purQ.
2-Hydroxy-6-oxoocta-2,4,7-trienoate <=> 3-Vinylcatechol. 3-Vinylcatechol + Oxygen <=> 2-Hydroxy-6-oxoocta-2,4,7-trienoate (R05404, EC 1.13.11.2). Catalysed by catechol 2,3-dioxygenase: catE.
(S)-Methylmalonate semialdehyde <=> Propanoyl-CoA. (S)-Methylmalonate semialdehyde + CoA + NAD+ <=> Propanoyl-CoA + CO2 + NADH + H+ (R00935, EC 1.2.1.27). Catalysed by malonate-semialdehyde dehydrogenase (acetylating) / methylmalonate-semialdehyde dehydrogenase: mmsA.
Mandelonitrile <=> Prunasin. Prunasin + H2O <=> Mandelonitrile + D-Glucose (R02558, EC 3.2.1.21). Catalysed by beta-glucosidase: bglB_1 (NCTC11636_01007), bglX (NCTC11636_01967), bglB_2 (NCTC11636_02273).
Prunasin <=> Amygdalin. Prunasin + D-Glucose <=> Amygdalin + H2O (R02985, EC 3.2.1.21). Catalysed by beta-glucosidase: bglB_1, bglX, bglB_2.
Isoquercitrin <=> Rutin. Rutin + H2O <=> Isoquercitrin + beta-L-Rhamnose (R13063, EC 3.2.1.40). Catalysed by alpha-L-rhamnosidase: NCTC11636_01955.
Quercetin <=> Isoquercitrin. Isoquercitrin + H2O <=> Quercetin + beta-D-Glucose (R13065, EC 3.2.1.21). Catalysed by beta-glucosidase: bglB_1, bglX, bglB_2.
Itaconate <=> Itaconyl-CoA. ATP + Itaconate + CoA <=> ADP + Orthophosphate + Itaconyl-CoA (R02404, EC 6.2.1.5). Catalysed by succinyl-CoA synthetase alpha subunit: sucD; succinyl-CoA synthetase beta subunit: sucC.
2-Deoxy-5-keto-D-gluconic acid 6-phosphate <=> 2-Deoxy-5-keto-D-gluconic acid. 2-Deoxy-5-keto-D-gluconic acid + ATP <=> 2-Deoxy-5-keto-D-gluconic acid 6-phosphate + ADP (R05661, EC 2.7.1.92). Catalysed by 5-dehydro-2-deoxygluconokinase: iolC_1 (NCTC11636_01045).
D-Fructose 6-phosphate <=> D-Fructose 1,6-bisphosphate. Diphosphate + D-Fructose 6-phosphate <=> Orthophosphate + D-Fructose 1,6-bisphosphate (R00764, EC 2.7.1.90). Catalysed by diphosphate-dependent phosphofructokinase: pfp (NCTC11636_00546); ATP-dependent phosphofructokinase / diphosphate-dependent phosphofructokinase: pfkA1.
GTP <=> Guanosine 3'-diphosphate 5'-triphosphate. ATP + GTP <=> AMP + Guanosine 3'-diphosphate 5'-triphosphate (R00429, EC 2.7.6.5). Catalysed by GTP diphosphokinase / guanosine-3',5'-bis(diphosphate) 3'-diphosphatase: relA (NCTC11636_00280).
Guanosine 3'-diphosphate 5'-triphosphate <=> Guanosine 3',5'-bis(diphosphate). Guanosine 3'-diphosphate 5'-triphosphate + H2O <=> Guanosine 3',5'-bis(diphosphate) + Orthophosphate (R03409, EC 3.6.1.11, 3.6.1.40). Catalysed by exopolyphosphatase / guanosine-5'-triphosphate,3'-diphosphate pyrophosphatase: gppA (NCTC11636_02177).
Guanosine 3',5'-bis(diphosphate) <=> GDP. Guanosine 3',5'-bis(diphosphate) + H2O <=> GDP + Diphosphate (R00336, EC 3.1.7.2). Catalysed by GTP diphosphokinase / guanosine-3',5'-bis(diphosphate) 3'-diphosphatase: relA.
GDP <=> GTP. GTP + Pyruvate <=> GDP + Phosphoenolpyruvate (R00430, EC 2.7.1.40). Catalysed by pyruvate kinase: pyk.
GTP <=> 3',5'-Cyclic GMP. GTP <=> 3',5'-Cyclic GMP + Diphosphate (R00434, EC 4.6.1.1). Catalysed by adenylate cyclase: NCTC11636_02330.
Guanine <=> GMP. GMP + Diphosphate <=> Guanine + 5-Phospho-alpha-D-ribose 1-diphosphate (R01229, EC 2.4.2.8). Catalysed by hypoxanthine phosphoribosyltransferase: hpt (NCTC11636_01243).
Xanthine <=> Xanthosine 5'-phosphate. Xanthosine 5'-phosphate + Diphosphate <=> Xanthine + 5-Phospho-alpha-D-ribose 1-diphosphate (R02142, EC 2.4.2.8). Catalysed by hypoxanthine phosphoribosyltransferase: hpt.
Xanthosine 5'-phosphate <=> Xanthosine. Xanthosine 5'-phosphate + H2O <=> Xanthosine + Orthophosphate (R02719, EC 3.1.3.5). Catalysed by 5'-nucleotidase: yfkN.
Xanthosine <=> Xanthine. Xanthosine + Orthophosphate <=> Xanthine + alpha-D-Ribose 1-phosphate (R02297, EC 2.4.2.1). Catalysed by purine-nucleoside phosphorylase: NCTC11636_01852, punA; purine-nucleoside phosphorylase: deoD.
dGTP <=> dGMP. dGTP + H2O <=> dGMP + Diphosphate (R01855, EC 3.6.1.-). Catalysed by XTP/dITP diphosphohydrolase: rdgB (NCTC11636_00014).
dGTP <=> Deoxyguanosine. dGTP + H2O <=> Deoxyguanosine + Triphosphate (R01856, EC 3.1.5.1). Catalysed by dGTPase: dgt (NCTC11636_00605).
Deoxyguanosine <=> dGMP. dGMP + H2O <=> Deoxyguanosine + Orthophosphate (R01968, EC 3.1.3.5). Catalysed by 5'-nucleotidase: yfkN.
Deoxyguanosine <=> Guanine. Deoxyguanosine + Orthophosphate <=> Guanine + 2-Deoxy-D-ribose 1-phosphate (R01969, EC 2.4.2.1). Catalysed by purine-nucleoside phosphorylase: NCTC11636_01852, punA; purine-nucleoside phosphorylase: deoD.
GTP <=> dGTP. GTP + Formate <=> dGTP + CO2 + H2O (R11633, EC 1.1.98.6). Catalysed by ribonucleoside-triphosphate reductase (formate): nrdD (NCTC11636_02003).
Dihydrofolate <=> Folate. Dihydrofolate + NAD+ <=> Folate + NADH + H+ (R02235, EC 1.5.1.3). Catalysed by dihydrofolate reductase: dhfrIII.
Folate <=> Tetrahydrofolate. Tetrahydrofolate + 2 NAD+ <=> Folate + 2 NADH + 2 H+ (R00937, EC 1.5.1.3). Catalysed by dihydrofolate reductase: dhfrIII.
Tetrahydrofolate <=> 10-Formyltetrahydrofolate. 10-Formyltetrahydrofolate + H2O <=> Formate + Tetrahydrofolate (R00944, EC 3.5.1.10). Catalysed by formyltetrahydrofolate deformylase: purU (NCTC11636_00967).
Folinic acid <=> 5,10-Methenyltetrahydrofolate. ATP + Folinic acid + H+ <=> ADP + Orthophosphate + 5,10-Methenyltetrahydrofolate (R02301, EC 6.3.3.2). Catalysed by 5-formyltetrahydrofolate cyclo-ligase: ygfA (NCTC11636_02108).
Tetrahydrofolate <=> 10-Formyltetrahydrofolate. L-Methionyl-tRNA + 10-Formyltetrahydrofolate <=> Tetrahydrofolate + N-Formylmethionyl-tRNA (R03940, EC 2.1.2.9). Catalysed by methionyl-tRNA formyltransferase: fmt (NCTC11636_00335).
Tetrahydrofolate <=> 5,10-Methenyltetrahydrofolate. 5'-Phosphoribosylglycinamide + 5,10-Methenyltetrahydrofolate + H2O <=> 5'-Phosphoribosyl-N-formylglycinamide + Tetrahydrofolate (R04326, EC 2.1.2.2). Catalysed by phosphoribosylglycinamide formyltransferase 1: purN.
Folate <=> Tetrahydrofolate. Tetrahydrofolate + 2 NADP+ <=> Folate + 2 NADPH + 2 H+ (R00940, EC 1.5.1.3). Catalysed by dihydrofolate reductase: dhfrIII.
Dihydrofolate <=> Folate. Dihydrofolate + NADP+ <=> Folate + NADPH + H+ (R02236, EC 1.5.1.3). Catalysed by dihydrofolate reductase: dhfrIII.
L-Methionine <=> Methanethiol. O-Acetyl-L-homoserine + Methanethiol <=> L-Methionine + Acetate (R00651, EC 2.5.1.49). Catalysed by O-acetylhomoserine (thiol)-lyase: mdeA (NCTC11636_01252).
Adenylyl sulfate <=> P1,P4-Bis(5'-adenosyl)tetraphosphate. Adenylyl sulfate + ATP <=> Sulfate + P1,P4-Bis(5'-adenosyl)tetraphosphate (R01618, EC 2.7.7.53). Catalysed by ATP adenylyltransferase: NCTC11636_00263.
Adenosine <=> Adenine. Adenosine + Orthophosphate <=> Adenine + alpha-D-Ribose 1-phosphate (R01561, EC 2.4.2.1). Catalysed by purine-nucleoside phosphorylase: NCTC11636_01852, punA; purine-nucleoside phosphorylase: deoD; purine-nucleoside/S-methyl-5'-thioadenosine phosphorylase / adenosine deaminase: yfiH.
AMP <=> Adenine. AMP + Diphosphate <=> Adenine + 5-Phospho-alpha-D-ribose 1-diphosphate (R00190, EC 2.4.2.7). Catalysed by adenine phosphoribosyltransferase: apt (NCTC11636_00279).
P1,P4-Bis(5'-adenosyl)tetraphosphate <=> ADP. ADP + ATP <=> Orthophosphate + P1,P4-Bis(5'-adenosyl)tetraphosphate (R00126, EC 2.7.7.53). Catalysed by ATP adenylyltransferase: NCTC11636_00263.
ATP <=> 3',5'-Cyclic AMP. ATP <=> 3',5'-Cyclic AMP + Diphosphate (R00089, EC 4.6.1.1). Catalysed by adenylate cyclase: NCTC11636_02330.
dATP <=> dADP. dATP + Pyruvate <=> dADP + Phosphoenolpyruvate (R01138, EC 2.7.1.40). Catalysed by pyruvate kinase: pyk.
dADP <=> dAMP. ATP + dAMP <=> ADP + dADP (R01547, EC 2.7.4.3). Catalysed by adenylate kinase: adk.
dAMP <=> Deoxyadenosine. dAMP + H2O <=> Deoxyadenosine + Orthophosphate (R02088, EC 3.1.3.5). Catalysed by 5'-nucleotidase: yfkN.
Deoxyadenosine <=> Deoxyinosine. Deoxyadenosine + H2O <=> Deoxyinosine + Ammonia (R02556, EC 3.5.4.4). Catalysed by adenosine deaminase: NCTC11636_01160.
Deoxyadenosine <=> Adenine. Deoxyadenosine + Orthophosphate <=> Adenine + 2-Deoxy-D-ribose 1-phosphate (R02557, EC 2.4.2.1). Catalysed by purine-nucleoside phosphorylase: NCTC11636_01852, punA; purine-nucleoside phosphorylase: deoD.
ATP <=> dATP. ATP + Formate <=> dATP + CO2 + H2O (R11634, EC 1.1.98.6). Catalysed by ribonucleoside-triphosphate reductase (formate): nrdD.
Methanesulfonic acid <=> Sulfite. Methanesulfonic acid + Reduced FMN + Oxygen <=> FMN + Sulfite + H2O + Formaldehyde (R10206, EC 1.14.14.34, 1.14.14.5). Catalysed by FMN reductase: ssuE (NCTC11636_02494).
1-(5'-Phosphoribosyl)-5-amino-4-imidazolecarboxamide <=> 5-Amino-4-imidazolecarboxyamide. 1-(5'-Phosphoribosyl)-5-amino-4-imidazolecarboxamide + Diphosphate <=> 5-Amino-4-imidazolecarboxyamide + 5-Phospho-alpha-D-ribose 1-diphosphate (R04378, EC 2.4.2.7). Catalysed by adenine phosphoribosyltransferase: apt.
Hypoxanthine <=> Deoxyinosine. Deoxyinosine + Orthophosphate <=> Hypoxanthine + 2-Deoxy-D-ribose 1-phosphate (R02748, EC 2.4.2.1). Catalysed by purine-nucleoside phosphorylase: NCTC11636_01852, punA; purine-nucleoside phosphorylase: deoD.
IMP <=> Hypoxanthine. IMP + Diphosphate <=> Hypoxanthine + 5-Phospho-alpha-D-ribose 1-diphosphate (R01132, EC 2.4.2.8). Catalysed by hypoxanthine phosphoribosyltransferase: hpt.
IMP <=> GMP. IMP + Ammonia + NADP+ <=> GMP + NADPH + H+ (R01134, EC 1.7.1.7). Catalysed by GMP reductase: guaB_2 (NCTC11636_01553).
Dimethylallyl diphosphate <=> tRNA containing 6-isopentenyladenosine. Dimethylallyl diphosphate + tRNA adenine <=> Diphosphate + tRNA containing 6-isopentenyladenosine (R01122, EC 2.5.1.75). Catalysed by tRNA dimethylallyltransferase: miaA (NCTC11636_00078).
2-Oxobutanoate <=> Propanoyl-CoA. 2 Oxidized ferredoxin + 2-Oxobutanoate + CoA <=> 2 Reduced ferredoxin + Propanoyl-CoA + CO2 + 2 H+ (R01199, EC 1.2.7.1). Catalysed by pyruvate ferredoxin oxidoreductase alpha subunit: porA; pyruvate ferredoxin oxidoreductase beta subunit: porB; pyruvate ferredoxin oxidoreductase gamma subunit: porC.
2-Oxobutanoate <=> Propanoyl-CoA. 2-Oxobutanoate + CoA <=> Propanoyl-CoA + Formate (R06987, EC 2.3.1.54). Catalysed by formate C-acetyltransferase: pflB_1.
alpha-D-Glucose <=> D-Fructose (R00878, EC 5.3.1.5). Catalysed by xylose isomerase: xylA (NCTC11636_01186).
D-Fructose <=> D-Fructose 6-phosphate. ATP + D-Fructose <=> ADP + D-Fructose 6-phosphate (R00760, EC 2.7.1.4). Catalysed by fructokinase: iolC_2 (NCTC11636_02214).
D-Fructose 1-phosphate <=> Glycerone phosphate. D-Fructose 1-phosphate <=> Glycerone phosphate + D-Glyceraldehyde (R02568, EC 4.1.2.13). Catalysed by fructose-bisphosphate aldolase, class I: fda; fructose-bisphosphate aldolase, class II: fbaA, fba_1, fba_2.
D-Fructose 1-phosphate <=> D-Fructose 1,6-bisphosphate. ATP + D-Fructose 1-phosphate <=> ADP + D-Fructose 1,6-bisphosphate (R13203, EC 2.7.1.56). Catalysed by 1-phosphofructokinase: pfkB (NCTC11636_01390).
D-Mannose <=> D-Mannose 6-phosphate. Protein N(pi)-phospho-L-histidine + D-Mannose <=> Protein histidine + D-Mannose 6-phosphate (R02630, EC 2.7.1.191). Catalysed by mannose PTS system EIIA component: manX (NCTC11636_02033), levE (NCTC11636_02034); mannose PTS system EIIC component: manY (NCTC11636_02035); mannose PTS system EIID component: manZ (NCTC11636_02036).
D-Fructose <=> D-Fructose 1-phosphate. Protein N(pi)-phospho-L-histidine + D-Fructose <=> Protein histidine + D-Fructose 1-phosphate (R03232, EC 2.7.1.202). Catalysed by fructose PTS system EIIBC or EIIC component: fruA (NCTC11636_01389).
alpha-D-Glucose <=> beta-D-Glucose (R01602, EC 5.1.3.3). Catalysed by aldose 1-epimerase: NCTC11636_01173.
beta-D-Glucose <=> beta-D-Glucose 6-phosphate. ATP + beta-D-Glucose <=> ADP + beta-D-Glucose 6-phosphate (R01600, EC 2.7.1.2). Catalysed by glucokinase: glcK_1, glkA.
beta-D-Glucose <=> beta-D-Glucose 6-phosphate. Polyphosphate + beta-D-Glucose <=> Polyphosphate + beta-D-Glucose 6-phosphate (R02187, EC 2.7.1.63). Catalysed by polyphosphate glucokinase: ppgK_1, ppgK_2.
alpha-D-Glucose <=> Dextrin. Dextrin + H2O <=> D-Glucose + Dextrin (R01791, EC 3.2.1.10). Catalysed by oligo-1,6-glucosidase: malL_2 (NCTC11636_02513).
alpha-D-Glucose 6-phosphate <=> alpha-D-Glucose. Protein N(pi)-phospho-L-histidine + D-Glucose <=> Protein histidine + alpha-D-Glucose 6-phosphate (R02738, EC 2.7.1.199). Catalysed by sugar PTS system EIIA component: crr (NCTC11636_00871).
CTP <=> CMP. CTP + H2O <=> CMP + Diphosphate (R00515, EC 3.6.1.-). Catalysed by nucleoside triphosphate pyrophosphatase: maf (NCTC11636_02328).
CMP <=> Cytidine. CMP + H2O <=> Cytidine + Orthophosphate (R00511, EC 3.1.3.5). Catalysed by 5'-nucleotidase: yfkN.
Cytidine <=> Uridine. Cytidine + H2O <=> Uridine + Ammonia (R01878, EC 3.5.4.5). Catalysed by cytidine deaminase: cdd (NCTC11636_00941).
Uracil <=> Pseudouridine 5'-phosphate. Uracil + D-Ribose 5-phosphate <=> Pseudouridine 5'-phosphate + H2O (R01055, EC 4.2.1.70). Catalysed by pseudouridylate synthase: psuG (NCTC11636_02011).
dCTP <=> dUTP. dCTP + H2O <=> dUTP + Ammonia (R02325, EC 3.5.4.13). Catalysed by dCTP deaminase: dcd (NCTC11636_01445).
dUDP <=> dUMP. ATP + dUMP <=> ADP + dUDP (R02098, EC 2.7.4.9). Catalysed by dTMP kinase: tmk.
dUTP <=> UTP. UTP + Formate <=> dUTP + CO2 + H2O (R11635, EC 1.1.98.6). Catalysed by ribonucleoside-triphosphate reductase (formate): nrdD.
CTP <=> dCTP. CTP + Formate <=> dCTP + CO2 + H2O (R11636, EC 1.1.98.6). Catalysed by ribonucleoside-triphosphate reductase (formate): nrdD.
L-Serine <=> Dehydroalanine. L-Serine <=> Dehydroalanine + H2O (R00590, EC 4.3.1.17). Catalysed by L-serine dehydratase: sdaB.
L-Serine <=> 5,10-Methylenetetrahydromethanopterin. L-Serine + 5,6,7,8-Tetrahydromethanopterin <=> 5,10-Methylenetetrahydromethanopterin + Glycine + H2O (R09099, EC 2.1.2.1). Catalysed by glycine hydroxymethyltransferase: glyA1.
Chitobiose <=> N-Acetyl-D-glucosamine. Chitobiose + H2O <=> 2 N-Acetyl-D-glucosamine (R00022, EC 3.2.1.52). Catalysed by beta-N-acetylhexosaminidase: nagZ (NCTC11636_01372); hexosaminidase: NCTC11636_01095.
Uroporphyrinogen I <=> Coproporphyrinogen I. Uroporphyrinogen I <=> Coproporphyrinogen I + 4 CO2 (R04972, EC 4.1.1.37). Catalysed by uroporphyrinogen decarboxylase: hemE.
Hydroxyproline <=> L-1-Pyrroline-3-hydroxy-5-carboxylate. Hydroxyproline + NAD+ <=> L-1-Pyrroline-3-hydroxy-5-carboxylate + NADH + H+ (R03291, EC 1.5.1.2). Catalysed by pyrroline-5-carboxylate reductase: proC.
Hydroxyproline <=> L-1-Pyrroline-3-hydroxy-5-carboxylate. Hydroxyproline + NADP+ <=> L-1-Pyrroline-3-hydroxy-5-carboxylate + NADPH + H+ (R03293, EC 1.5.1.2). Catalysed by pyrroline-5-carboxylate reductase: proC.
L-Proline <=> D-Proline (R01255, EC 5.1.1.4). Catalysed by proline racemase: NCTC11636_01604.
alpha-D-Ribose 1-phosphate <=> D-Ribose 5-phosphate (R01057, EC 5.4.2.2). Catalysed by phosphoglucomutase: pgm.
UMP <=> UTP. UTP + H2O <=> UMP + Diphosphate (R00662, EC 3.6.1.-). Catalysed by nucleoside triphosphate pyrophosphatase: maf.
UMP <=> Uridine. UMP + H2O <=> Uridine + Orthophosphate (R00963, EC 3.1.3.5). Catalysed by 5'-nucleotidase: yfkN.
UMP <=> Uracil. UMP + Diphosphate <=> Uracil + 5-Phospho-alpha-D-ribose 1-diphosphate (R00966, EC 2.4.2.9). Catalysed by uracil phosphoribosyltransferase: upp (NCTC11636_01847); pyrimidine operon attenuation protein / uracil phosphoribosyltransferase: pyrR (NCTC11636_00314).
Thiamin diphosphate <=> Thiamin monophosphate. Thiamin diphosphate + H2O <=> Thiamin monophosphate + Orthophosphate (R00615, EC 3.6.1.-). Catalysed by ribosome biogenesis GTPase / thiamine phosphate phosphatase: rsgA.
Thiamin diphosphate <=> Thiamin triphosphate. Thiamin diphosphate + ADP <=> Thiamin triphosphate + AMP (R11319, EC 2.7.4.3). Catalysed by adenylate kinase: adk.
myo-Inositol <=> 2,4,6/3,5-Pentahydroxycyclohexanone. myo-Inositol + NAD+ <=> 2,4,6/3,5-Pentahydroxycyclohexanone + NADH + H+ (R01183, EC 1.1.1.18). Catalysed by myo-inositol 2-dehydrogenase / D-chiro-inositol 1-dehydrogenase: iolG_1 (NCTC11636_01030), idhA (NCTC11636_01048), iolG_3 (NCTC11636_02509).
2,4,6/3,5-Pentahydroxycyclohexanone <=> 3D-3,5/4-Trihydroxycyclohexane-1,2-dione. 2,4,6/3,5-Pentahydroxycyclohexanone <=> 3D-3,5/4-Trihydroxycyclohexane-1,2-dione + H2O (R02782, EC 4.2.1.44). Catalysed by inosose dehydratase: iolE_1 (NCTC11636_01026), iolE_2 (NCTC11636_01031).
3D-3,5/4-Trihydroxycyclohexane-1,2-dione <=> 5-Deoxy-D-glucuronate. 3D-3,5/4-Trihydroxycyclohexane-1,2-dione + H2O <=> 5-Deoxy-D-glucuronate (R08603, EC 3.7.1.22). Catalysed by 3D-(3,5/4)-trihydroxycyclohexane-1,2-dione acylhydrolase (decyclizing): iolD (NCTC11636_01042).
5-Deoxy-D-glucuronate <=> 2-Deoxy-5-keto-D-gluconic acid (R08503, EC 5.3.1.30). Catalysed by 5-deoxy-glucuronate isomerase: iolB (NCTC11636_01043).
1-Phosphatidyl-D-myo-inositol <=> Phosphatidyl-myo-inositol monomannoside. GDP-D-mannose + 1-Phosphatidyl-D-myo-inositol <=> GDP + Phosphatidyl-myo-inositol monomannoside (R12038, EC 2.4.1.345). Catalysed by phosphatidyl-myo-inositol alpha-mannosyltransferase: pimA (NCTC11636_00266).
Triacylated phosphatidyl-myo-inositol monomannoside <=> Triacylated phosphatidyl-myo-inositol dimannoside. GDP-D-mannose + Triacylated phosphatidyl-myo-inositol monomannoside <=> GDP + Triacylated phosphatidyl-myo-inositol dimannoside (R12041, EC 2.4.1.346). Catalysed by phosphatidyl-myo-inositol dimannoside synthase: pimB_1 (NCTC11636_00090).
Phosphatidyl-myo-inositol monomannoside <=> Phosphatidyl-myo-inositol dimannoside. GDP-D-mannose + Phosphatidyl-myo-inositol monomannoside <=> GDP + Phosphatidyl-myo-inositol dimannoside (R12040, EC 2.4.1.346). Catalysed by phosphatidyl-myo-inositol dimannoside synthase: pimB_1.
Menaquinone <=> Menaquinol. Menaquinone + H+ + NADH <=> Menaquinol + NAD+ (R02964, EC 1.6.5.2). Catalysed by NAD(P)H dehydrogenase (quinone): NCTC11636_01605; NAD(P)H dehydrogenase (quinone): qorB (NCTC11636_00347).
2-Polyprenyl-6-methoxy-1,4-benzoquinone <=> 2-Polyprenyl-3-methyl-6-methoxy-1,4-benzoquinone. 2-Polyprenyl-6-methoxy-1,4-benzoquinone + S-Adenosyl-L-methionine <=> 2-Polyprenyl-3-methyl-6-methoxy-1,4-benzoquinone + S-Adenosyl-L-homocysteine (R08774). Catalysed by demethylmenaquinone methyltransferase / 2-methoxy-6-polyprenyl-1,4-benzoquinol methylase: ubiE_2.
Links Ubiquinol and Ubiquinone. 2 Ubiquinol + Oxygen + 4 H+ <=> 2 Ubiquinone + 2 H2O + 4 H+ (R11325, EC 7.1.1.7). Catalysed by cytochrome bd ubiquinol oxidase subunit I: cydA (NCTC11636_00115); cytochrome bd ubiquinol oxidase subunit II: cydB (NCTC11636_00114).
L-Homocysteine <=> L-Methionine. S-Methyl-L-methionine + L-Homocysteine <=> 2 L-Methionine (R11063, EC 2.1.1.10). Catalysed by homocysteine S-methyltransferase: mmuM (NCTC11636_00030).
meso-2,6-Diaminoheptanedioate <=> UDP-N-acetylmuramoyl-L-alanyl-gamma-D-glutamyl-meso-2,6-diaminopimelate. ATP + UDP-N-acetylmuramoyl-L-alanyl-D-glutamate + meso-2,6-Diaminoheptanedioate <=> ADP + Orthophosphate + UDP-N-acetylmuramoyl-L-alanyl-gamma-D-glutamyl-meso-2,6-diaminopimelate (R02788, EC 6.3.2.13). Catalysed by UDP-N-acetylmuramoyl-L-alanyl-D-glutamate--2,6-diaminopimelate ligase: murE (NCTC11636_00737).
UDP-N-acetylmuramoyl-L-alanyl-gamma-D-glutamyl-meso-2,6-diaminopimelate <=> UDP-N-acetylmuramoyl-L-alanyl-D-glutamyl-6-carboxy-L-lysyl-D-alanyl-D-alanine. ATP + UDP-N-acetylmuramoyl-L-alanyl-gamma-D-glutamyl-meso-2,6-diaminopimelate + D-Alanyl-D-alanine <=> ADP + Orthophosphate + UDP-N-acetylmuramoyl-L-alanyl-D-glutamyl-6-carboxy-L-lysyl-D-alanyl-D-alanine (R04617, EC 6.3.2.10). Catalysed by UDP-N-acetylmuramoyl-tripeptide--D-alanyl-D-alanine ligase: murF (NCTC11636_00736).
UDP-N-acetylmuramoyl-L-alanyl-D-glutamyl-6-carboxy-L-lysyl-D-alanyl-D-alanine <=> Undecaprenyl-diphospho-N-acetylmuramoyl-L-alanyl-D-glutamyl-meso-2,6-diaminopimeloyl-D-alanyl-D-alanine. UDP-N-acetylmuramoyl-L-alanyl-D-glutamyl-6-carboxy-L-lysyl-D-alanyl-D-alanine + di-trans,poly-cis-Undecaprenyl phosphate <=> UMP + Undecaprenyl-diphospho-N-acetylmuramoyl-L-alanyl-D-glutamyl-meso-2,6-diaminopimeloyl-D-alanyl-D-alanine (R05630, EC 2.7.8.13). Catalysed by phospho-N-acetylmuramoyl-pentapeptide-transferase: mraY (NCTC11636_00735).
Undecaprenyl-diphospho-N-acetylmuramoyl-L-alanyl-D-glutamyl-meso-2,6-diaminopimeloyl-D-alanyl-D-alanine <=> Undecaprenyl-diphospho-N-acetylmuramoyl-(N-acetylglucosamine)-L-alanyl-D-glutamyl-meso-2,6-diaminopimeloyl-D-alanyl-D-alanine. Undecaprenyl-diphospho-N-acetylmuramoyl-L-alanyl-D-glutamyl-meso-2,6-diaminopimeloyl-D-alanyl-D-alanine + UDP-N-acetyl-alpha-D-glucosamine <=> Undecaprenyl-diphospho-N-acetylmuramoyl-(N-acetylglucosamine)-L-alanyl-D-glutamyl-meso-2,6-diaminopimeloyl-D-alanyl-D-alanine + UDP (R05032, EC 2.4.1.227). Catalysed by UDP-N-acetylglucosamine--N-acetylmuramyl-(pentapeptide) pyrophosphoryl-undecaprenol N-acetylglucosamine transferase: murG (NCTC11636_00732).
Sucrose <=> D-Glucose + D-Fructose. Sucrose + H2O <=> D-Fructose + D-Glucose (R00801, EC 3.2.1.10, 3.2.1.20, 3.2.1.26). Catalysed by oligo-1,6-glucosidase: malL_2; alpha-glucosidase: NCTC11636_00606, apu (NCTC11636_00610), malL_1 (NCTC11636_01768); beta-fructofuranosidase: scrB (NCTC11636_00376), sacC_1 (NCTC11636_00637).
D-Glucose <=> Sucrose. D-Glucose + Levan <=> Sucrose + Levan (R05140, EC 2.4.1.10). Catalysed by levansucrase: lsdA (NCTC11636_00957).
Sucrose <=> D-Fructose. Sucrose + Amylose <=> D-Fructose + Amylose (R01823, EC 2.4.1.4). Catalysed by amylosucrase: ams (NCTC11636_01763).
D-Glucose + ADP-glucose <=> alpha,alpha-Trehalose. ADP-glucose + D-Glucose <=> alpha,alpha-Trehalose + ADP (R08946, EC 2.4.1.245). Catalysed by trehalose synthase: treT (NCTC11636_01420).
alpha,alpha'-Trehalose 6-phosphate <=> D-Glucose. H2O + alpha,alpha'-Trehalose 6-phosphate <=> D-Glucose + D-Glucose 6-phosphate (R00837, EC 3.2.1.93). Catalysed by trehalose-6-phosphate hydrolase: treA (NCTC11636_00826).
Cellobiose <=> D-Glucose. Cellobiose + H2O <=> 2 D-Glucose (R00306, EC 3.2.1.21). Catalysed by beta-glucosidase: bglB_1, bglX, bglB_2.
Cellodextrin <=> Cellobiose. Cellodextrin + (n-2) H2O <=> (n-2) D-Glucose + Cellobiose (R02887, EC 3.2.1.21). Catalysed by beta-glucosidase: bglB_1, bglX, bglB_2.
beta-D-Glucoside <=> D-Glucose. beta-D-Glucoside + H2O <=> D-Glucose + ROH (R03527, EC 3.2.1.21). Catalysed by beta-glucosidase: bglB_1, bglX, bglB_2.
UDP-glucose <=> alpha,alpha-Trehalose. UDP-glucose + D-Glucose <=> alpha,alpha-Trehalose + UDP (R11306, EC 2.4.1.245). Catalysed by trehalose synthase: treT.
L-Arabinose <=> L-Ribulose (R01761, EC 5.3.1.4). Catalysed by L-arabinose isomerase: araA (NCTC11636_01182).
O-Succinyl-L-homoserine <=> 2-Oxobutanoate. O-Succinyl-L-homoserine + H2O <=> 2-Oxobutanoate + Succinate + Ammonia (R00999, EC 2.5.1.48). Catalysed by cystathionine gamma-synthase: metI.
O-Succinyl-L-homoserine <=> L-Homocysteine. O-Succinyl-L-homoserine + Hydrogen sulfide <=> L-Homocysteine + Succinate (R01288, EC 2.5.1.48). Catalysed by cystathionine gamma-synthase: metI.
3-Hydroxyanthranilate <=> Cinnavalininate. 2 3-Hydroxyanthranilate + 4 Oxygen <=> Cinnavalininate + 2 Superoxide + 2 Hydrogen peroxide + 2 H+ (R02670, EC 1.11.1.6). Catalysed by catalase: katA (NCTC11636_00205).
Nicotinate D-ribonucleotide <=> Nicotinate. Nicotinate D-ribonucleotide + Diphosphate + ADP + Orthophosphate <=> Nicotinate + 5-Phospho-alpha-D-ribose 1-diphosphate + ATP + H2O + H+ (R01724, EC 6.3.4.21). Catalysed by nicotinate phosphoribosyltransferase: NCTC11636_00008.
Nicotinate <=> Nicotinamide. Nicotinamide + H2O <=> Nicotinate + Ammonia (R01268, EC 3.5.1.19). Catalysed by nicotinamidase/pyrazinamidase: NCTC11636_02128.
Nicotinate D-ribonucleotide <=> Deamino-NAD+. Deamino-NAD+ + H2O <=> AMP + Nicotinate D-ribonucleotide (R03004, EC 3.6.1.22). Catalysed by NAD+ diphosphatase: nudC (NCTC11636_02552).
Nicotinate D-ribonucleotide <=> Nicotinate D-ribonucleoside. Nicotinate D-ribonucleotide + H2O <=> Nicotinate D-ribonucleoside + Orthophosphate (R03346, EC 3.1.3.5). Catalysed by 5'-nucleotidase: yfkN.
Nicotinate D-ribonucleoside <=> Nicotinate. Nicotinate D-ribonucleoside + Orthophosphate <=> Nicotinate + alpha-D-Ribose 1-phosphate + H+ (R02295, EC 2.4.2.1). Catalysed by purine-nucleoside phosphorylase: NCTC11636_01852, punA; purine-nucleoside phosphorylase: deoD.
NAD+ <=> NADP+. ATP + NAD+ <=> ADP + NADP+ (R00104, EC 2.7.1.23). Catalysed by NAD+ kinase: ppnK (NCTC11636_00652).
